Threonine and Lysine Metabolism in an organism or community that the file does not name
Subsystem of iSynCJ816-glu (hongzhonglu/AlphaGEM), a genome-scale metabolic model of an organism or community that the file does not name. It holds 13 reactions and 13 genes.
The model file names no subsystems; reactions are grouped by the subsystem or pathway that their identifiers have in BiGG, VMH, KEGG or MetaCyc, so a group may be only a fragment of its pathway.

reaction | equation | compartment | EC | gene rule | PMID
Aspartate kinase | L-Aspartate + ATP C10H12N5O13P3 => 4-Phospho-L-aspartate + ADP C10H12N5O10P2 | cytosol | 2.7.2.4 | SGL_RS17290 | -
Aspartate-semialdehyde dehydrogenase | 4-Phospho-L-aspartate + H+ + Nicotinamide adenine dinucleotide phosphate - reduced => L-Aspartate 4-semialdehyde + Nicotinamide adenine dinucleotide phosphate + Phosphate | cytosol | 1.2.1.11 | SGL_RS16920 | -
Homoserine dehydrogenase (NADPH) | L-Aspartate 4-semialdehyde + H+ + Nicotinamide adenine dinucleotide phosphate - reduced => L-Homoserine + Nicotinamide adenine dinucleotide phosphate | cytosol | 1.1.1.3 | SGL_RS14120 | -
Homoserine kinase | ATP C10H12N5O13P3 + L-Homoserine => ADP C10H12N5O10P2 + H+ + O-Phospho-L-homoserine | cytosol | 2.7.1.39 | thrB | -
Threonine synthase | H2O + O-Phospho-L-homoserine => Phosphate + L-Threonine | cytosol | 4.2.3.1 | SGL_RS10720 or SGL_RS07980 | -
Dihydrodipicolinate synthase | L-Aspartate 4-semialdehyde + Pyruvate => 2,3-Dihydrodipicolinate + 2 H2O + H+ | cytosol | - | dapA | -
Dihydrodipicolinate reductase (NADPH) | 2,3-Dihydrodipicolinate + H+ + Nicotinamide adenine dinucleotide phosphate - reduced => Nicotinamide adenine dinucleotide phosphate + 2,3,4,5-Tetrahydrodipicolinate | cytosol | 1.3.1.26 | SGL_RS02200 | -
Tetrahydrodipicolinate succinylase | H2O + Succinyl-CoA + 2,3,4,5-Tetrahydrodipicolinate => Coenzyme A + N-Succinyl-2-L-amino-6-oxoheptanedioate | cytosol | 2.3.1.117 | - | -
Succinyldiaminopimelate transaminase | 2-Oxoglutarate + N-Succinyl-LL-2,6-diaminoheptanedioate <=> L-Glutamate + N-Succinyl-2-L-amino-6-oxoheptanedioate | cytosol | 2.6.1.17 | SGL_RS13490 or SGL_RS03410 | -
Succinyl-diaminopimelate desuccinylase | H2O + N-Succinyl-LL-2,6-diaminoheptanedioate => LL-2,6-Diaminoheptanedioate + Succinate | cytosol | 3.5.1.18 | - | -
Diaminopimelate epimerase | LL-2,6-Diaminoheptanedioate <=> Meso-2,6-Diaminoheptanedioate | cytosol | 5.1.1.7 | SGL_RS17890 | -
Diaminopimelate decarboxylase | Meso-2,6-Diaminoheptanedioate + H+ => CO2 + L-Lysine | cytosol | 4.1.1.20 | lysA | -
Lysine decarboxylase | H+ + L-Lysine => 1,5-Diaminopentane + CO2 | cytosol | 4.1.1.18 | SGL_RS02955 | -

Genes: thrB, SGL_RS10720, SGL_RS07980, SGL_RS14120, SGL_RS16920, SGL_RS17290, dapA, SGL_RS02200, SGL_RS17890, lysA, SGL_RS02955, SGL_RS13490, SGL_RS03410